Pantothenate and CoA biosynthesis in Methylomonas koyamae
Subsystem of mko_add_c0_from_modelseed (xinlia/BuildGEM), a genome-scale metabolic model of Methylomonas koyamae. It holds 11 reactions.
The model file names no subsystems; reactions are grouped by the subsystem or pathway that their identifiers have in BiGG, VMH, KEGG or MetaCyc, so a group may be only a fragment of its pathway.

1. ATP:pantothenate 4'-phosphotransferase (rxn02128_c0), EC 2.7.1.33, 2.7.1.34
   Pantetheine + ATP -> ADP + H+ + Phosphopantetheine  (cytosol)

2. Dephospho-CoA nucleotidohydrolase (rxn02176_c0), EC 3.6.1.9
   H2O + Dephospho-CoA <-> Phosphopantetheine + AMP + 2 H+  (cytosol)

3. ATP:pantetheine-4'-phosphate adenylyltransferase (rxn02175_c0), EC 2.7.7.3
   ATP + Phosphopantetheine <-> PPi + Dephospho-CoA  (cytosol)

4. ATP:dephospho-CoA 3'-phosphotransferase (rxn00100_c0), EC 2.7.1.24
   Dephospho-CoA + ATP -> ADP + CoA + H+  (cytosol)

5. ATP:pantothenate 4'-phosphotransferase (rxn03047_c0), EC 2.7.1.33
   N-Pantothenoylcysteine + ATP -> ADP + H+ + (R)-4'-Phosphopantothenoyl-L-cysteine  (cytosol)

6. N-[(R)-4'-Phosphopantothenoyl]-L-cysteine carboxy-lyase (rxn02341_c0), EC 4.1.1.36
   (R)-4'-Phosphopantothenoyl-L-cysteine + H+ -> CO2 + Phosphopantetheine  (cytosol)

7. ATP:pantothenate 4'-phosphotransferase (rxn12510_c0), EC 2.7.1.33
   ATP + PAN -> ADP + H+ + 4-phosphopantothenate  (cytosol)

8. (R)-4'-Phosphopantothenate:L-cysteine ligase (rxn09177_c0), EC 6.3.2.5
   4-phosphopantothenate + CTP + L-Cysteine -> PPi + CMP + 2 H+ + (R)-4'-Phosphopantothenoyl-L-cysteine  (cytosol)

9. (R)-Pantoate:NADP+ 2-oxidoreductase (rxn01790_c0), EC 1.1.1.169
   NADP + Pantoate <-> 2-Dehydropantoate + NADPH + H+  (cytosol)

10. 5,10-Methylenetetrahydrofolate:3-methyl-2-oxobutanoate hydroxymethyltransferase (rxn00912_c0), EC 2.1.2.11
   H2O + 3-Methyl-2-oxobutanoate + 5-10-Methylenetetrahydrofolate -> Tetrahydrofolate + 2-Dehydropantoate  (cytosol)

11. CoA:apo-[acyl-carrier-protein] pantetheinephosphotransferase (rxn06023_c0), EC 2.7.8.-, 2.7.8.7
   apo-ACP + CoA -> Adenosine 3-5-bisphosphate + ACP  (cytosol)